AGORA2 Roseburia hominis A2 183: Glutamate metabolism
Organism: Roseburia hominis A2 183
6 reactions and 13 genes.

- D-Glutamate <=> L-glutamate in the cytosol. glutamate racemase (EC 5.1.1.3), encoded by 585394.18.2562.peg.
- ATP + L-glutamate + Ammonium => ADP + L-glutamine + proton + hydrogenphosphate in the cytosol. Glutamine Synthetase (EC 6.3.1.2), encoded by 585394.18.1063_18.peg or 585394.18.505_19.peg.
- 2 L-glutamate + Nicotinamide adenine dinucleotide phosphate <=> 2-Oxoglutarate + L-glutamine + proton + Nicotinamide adenine dinucleotide phosphate - reduced in the cytosol. L-Glutamate:NADP+ oxidoreductase (transaminating) (EC 1.4.1.13), encoded by g.26995.CDS.1485 and (g.26995.CDS.1614 or g.26995.CDS.1587).
- L-glutamate + Water + Nicotinamide adenine dinucleotide phosphate <=> 2-Oxoglutarate + proton + Nicotinamide adenine dinucleotide phosphate - reduced + Ammonium in the cytosol. glutamate dehydrogenase (NADP) (EC 1.4.1.4), encoded by 585394.18.2817_8.peg.
- 2-Oxoglutarate + L-glutamine + proton + Nicotinamide adenine dinucleotide - reduced => 2 L-glutamate + Nicotinamide adenine dinucleotide in the cytosol. glutamate synthase (NADH2) (EC 1.4.1.13), encoded by 585394.18.1366_1.peg or 585394.18.1948_2.peg or 585394.18.1949_1.peg.
- 2-Oxoglutarate + L-glutamine + proton + Nicotinamide adenine dinucleotide phosphate - reduced => 2 L-glutamate + Nicotinamide adenine dinucleotide phosphate in the cytosol. glutamate synthase (NADPH) (EC 1.4.1.13), encoded by (585394.18.peg.1366 or 585394.18.peg.1949) or 585394.18.peg.1948.

Genes: 585394.18.1063_18.peg, 585394.18.505_19.peg, 585394.18.2817_8.peg, g.26995.CDS.1485, g.26995.CDS.1614, g.26995.CDS.1587, 585394.18.2562.peg, 585394.18.1366_1.peg, 585394.18.1948_2.peg, 585394.18.1949_1.peg, 585394.18.peg.1366, 585394.18.peg.1949, 585394.18.peg.1948